Mitophagy - yeast in Saccharomyces cerevisiae S288C
Subsystem of The Consensus Genome-Scale Metabolic Model of Yeast (SystemsBioinformatics/pub-data), a genome-scale metabolic model of Saccharomyces cerevisiae S288C. It holds 16 reactions and 1 gene.

- ATP + H+ + 1-phosphatidyl-1D-myo-inositol 4-phosphate (1-16:0, 2-16:1) => ADP + 1-phosphatidyl-1D-myo-inositol 4,5-bisphosphate (1-16:0, 2-16:1) in the nucleus. PI 4-P 5-kinase (1-16:0, 2-16:1), nucleus (EC 2.7.1.68), encoded by MSS4. NOTES: model.S(607,1544) curated (PR #222)
- ATP + H+ + 1-phosphatidyl-1D-myo-inositol 4-phosphate (1-16:1, 2-16:1) => ADP + 1-phosphatidyl-1D-myo-inositol 4,5-bisphosphate (1-16:1, 2-16:1) in the nucleus. PI 4-P 5-kinase (1-16:1, 2-16:1), nucleus (EC 2.7.1.68), encoded by MSS4. NOTES: model.S(607,1545) curated (PR #222)
- ATP + H+ + 1-phosphatidyl-1D-myo-inositol 4-phosphate (1-18:0, 2-16:1) => ADP + 1-phosphatidyl-1D-myo-inositol 4,5-bisphosphate (1-18:0, 2-16:1) in the nucleus. PI 4-P 5-kinase (1-18:0, 2-16:1), nucleus (EC 2.7.1.68), encoded by MSS4. NOTES: model.S(607,1546) curated (PR #222)
- ATP + H+ + 1-phosphatidyl-1D-myo-inositol 4-phosphate (1-18:1, 2-16:1) => ADP + 1-phosphatidyl-1D-myo-inositol 4,5-bisphosphate (1-18:1, 2-16:1) in the nucleus. PI 4-P 5-kinase (1-18:1, 2-16:1), nucleus (EC 2.7.1.68), encoded by MSS4. NOTES: model.S(607,1547) curated (PR #222)
- ATP + H+ + 1-phosphatidyl-1D-myo-inositol 4-phosphate (1-16:0, 2-18:1) => ADP + 1-phosphatidyl-1D-myo-inositol 4,5-bisphosphate (1-16:0, 2-18:1) in the nucleus. PI 4-P 5-kinase (1-16:0, 2-18:1), nucleus (EC 2.7.1.68), encoded by MSS4. NOTES: model.S(607,1548) curated (PR #222)
- ATP + H+ + 1-phosphatidyl-1D-myo-inositol 4-phosphate (1-16:1, 2-18:1) => ADP + 1-phosphatidyl-1D-myo-inositol 4,5-bisphosphate (1-16:1, 2-18:1) in the nucleus. PI 4-P 5-kinase (1-16:1, 2-18:1), nucleus (EC 2.7.1.68), encoded by MSS4. NOTES: model.S(607,1549) curated (PR #222)
- ATP + H+ + 1-phosphatidyl-1D-myo-inositol 4-phosphate (1-18:0, 2-18:1) => ADP + 1-phosphatidyl-1D-myo-inositol 4,5-bisphosphate (1-18:0, 2-18:1) in the nucleus. PI 4-P 5-kinase (1-18:0, 2-18:1), nucleus (EC 2.7.1.68), encoded by MSS4. NOTES: model.S(607,1550) curated (PR #222)
- ATP + H+ + 1-phosphatidyl-1D-myo-inositol 4-phosphate (1-18:1, 2-18:1) => ADP + 1-phosphatidyl-1D-myo-inositol 4,5-bisphosphate (1-18:1, 2-18:1) in the nucleus. PI 4-P 5-kinase (1-18:1, 2-18:1), nucleus (EC 2.7.1.68), encoded by MSS4. NOTES: model.S(607,1551) curated (PR #222)
- H+ + ATP + 1-phosphatidyl-1D-myo-inositol 4-phosphate (1-16:0, 2-16:1) => ADP + 1-phosphatidyl-1D-myo-inositol 4,5-bisphosphate (1-16:0, 2-16:1) in the cell envelope. PI 4-P 5-kinase (1-16:0, 2-16:1), cell envelope (EC 2.7.1.68), encoded by MSS4. NOTES: model.S(600,1552) curated (PR #222)
- H+ + ATP + 1-phosphatidyl-1D-myo-inositol 4-phosphate (1-16:1, 2-16:1) => ADP + 1-phosphatidyl-1D-myo-inositol 4,5-bisphosphate (1-16:1, 2-16:1) in the cell envelope. PI 4-P 5-kinase (1-16:1, 2-16:1), cell envelope (EC 2.7.1.68), encoded by MSS4. NOTES: model.S(600,1553) curated (PR #222)
- H+ + ATP + 1-phosphatidyl-1D-myo-inositol 4-phosphate (1-18:0, 2-16:1) => ADP + 1-phosphatidyl-1D-myo-inositol 4,5-bisphosphate (1-18:0, 2-16:1) in the cell envelope. PI 4-P 5-kinase (1-18:0, 2-16:1), cell envelope (EC 2.7.1.68), encoded by MSS4. NOTES: model.S(600,1554) curated (PR #222)
- H+ + ATP + 1-phosphatidyl-1D-myo-inositol 4-phosphate (1-18:1, 2-16:1) => ADP + 1-phosphatidyl-1D-myo-inositol 4,5-bisphosphate (1-18:1, 2-16:1) in the cell envelope. PI 4-P 5-kinase (1-18:1, 2-16:1), cell envelope (EC 2.7.1.68), encoded by MSS4. NOTES: model.S(600,1555) curated (PR #222)
- H+ + ATP + 1-phosphatidyl-1D-myo-inositol 4-phosphate (1-16:0, 2-18:1) => ADP + 1-phosphatidyl-1D-myo-inositol 4,5-bisphosphate (1-16:0, 2-18:1) in the cell envelope. PI 4-P 5-kinase (1-16:0, 2-18:1), cell envelope (EC 2.7.1.68), encoded by MSS4. NOTES: model.S(600,1556) curated (PR #222)
- H+ + ATP + 1-phosphatidyl-1D-myo-inositol 4-phosphate (1-16:1, 2-18:1) => ADP + 1-phosphatidyl-1D-myo-inositol 4,5-bisphosphate (1-16:1, 2-18:1) in the cell envelope. PI 4-P 5-kinase (1-16:1, 2-18:1), cell envelope (EC 2.7.1.68), encoded by MSS4. NOTES: model.S(600,1557) curated (PR #222)
- H+ + ATP + 1-phosphatidyl-1D-myo-inositol 4-phosphate (1-18:0, 2-18:1) => ADP + 1-phosphatidyl-1D-myo-inositol 4,5-bisphosphate (1-18:0, 2-18:1) in the cell envelope. PI 4-P 5-kinase (1-18:0, 2-18:1), cell envelope (EC 2.7.1.68), encoded by MSS4. NOTES: model.S(600,1558) curated (PR #222)
- H+ + ATP + 1-phosphatidyl-1D-myo-inositol 4-phosphate (1-18:1, 2-18:1) => ADP + 1-phosphatidyl-1D-myo-inositol 4,5-bisphosphate (1-18:1, 2-18:1) in the cell envelope. PI 4-P 5-kinase (1-18:1, 2-18:1), cell envelope (EC 2.7.1.68), encoded by MSS4. NOTES: model.S(600,1559) curated (PR #222)